Folate biosynthesis in Prevotella intermedia (strain 17)
Subsystem of Path2Models BMID000000142519, a genome-scale metabolic model of Prevotella intermedia (strain 17). It holds 21 reactions and 11 genes.
The model assigns no subsystems; reactions are grouped by the KEGG pathway of their KEGG reaction, so a group may be only a fragment of its pathway. Arrows are two-way because the pipeline did not curate directions.

1. dihydrofolate:NAD+ oxidoreductase, EC 1.5.1.3
   H(+) + NADH(2-) + folate <-> dihydrofolate(2-) + NAD(+)  (intracellular)
   Genes: PIN17_A1506

2. 5,6,7,8-tetrahydrofolate:NAD+ oxidoreductase, EC 1.5.1.3
   H(+) + NADH(2-) + dihydrofolate(2-) <-> (6S)-5,6,7,8-tetrahydrofolate + NAD(+)  (intracellular)
   Genes: PIN17_A1506

3. 5,6,7,8-tetrahydrofolate:NAD+ oxidoreductase, EC 1.5.1.3
   2 H(+) + 2 NADH(2-) + folate <-> (6S)-5,6,7,8-tetrahydrofolate + 2 NAD(+)  (intracellular)
   Genes: PIN17_A1506

4. 5,6,7,8-tetrahydrofolate:NADP+ oxidoreductase, EC 1.5.1.3
   H(+) + dihydrofolate(2-) + NADPH <-> NADP(+) + (6S)-5,6,7,8-tetrahydrofolate  (intracellular)
   Genes: PIN17_A1506

5. dihydrofolate:NADP+ oxidoreductase, EC 1.5.1.3
   H(+) + NADPH + folate <-> dihydrofolate(2-) + NADP(+)  (intracellular)
   Genes: PIN17_A1506

6. 7,8-dihydropteroate:L-glutamate ligase (ADP-forming), EC 6.3.2.12, 6.3.2.17
   H(+) + dihydrofolate(2-) + ADP + phosphate <-> ATP + L-glutamate + 7,8-dihydropteroate  (intracellular)
   Genes: PIN17_A1570

7. 2-amino-4-hydroxy-6-hydroxymethyl-7,8-dihydropteridine-diphosphate:4-aminobenzoate 2-amino-4-hydroxydihydropteridine-6-methenyltransferase, EC 2.5.1.15
   2-Amino-4-hydroxy-6-hydroxymethyl-7,8-dihydropteridine diphosphate + 4-aminobenzoate <-> diphosphate(3-) + 7,8-dihydropteroate  (intracellular)
   Genes: PIN17_A0637

8. 2-amino-4-hydroxy-6-hydroxymethyl-7,8-dihydropteridine:4-aminobenzoate 2-amino-4-hydroxydihydropteridine-6-methenyltransferase, EC 2.5.1.15
   H2O + 7,8-dihydropteroate <-> 4-aminobenzoate + 2-amino-6-(hydroxymethyl)-7,8-dihydropteridin-4-ol  (intracellular)
   Genes: PIN17_A0637

9. ATP:2-amino-4-hydroxy-6-hydroxymethyl-7,8-dihydropteridine 6'-pyrophosphotransferase, EC 2.7.6.3
   H(+) + 2-Amino-4-hydroxy-6-hydroxymethyl-7,8-dihydropteridine diphosphate + AMP <-> ATP + 2-amino-6-(hydroxymethyl)-7,8-dihydropteridin-4-ol  (intracellular)
   Genes: PIN17_A1889 or PIN17_A1921

10. 2-amino-4-hydroxy-6-(D-erythro-1,2,3-trihydroxypropyl)-7,8-dihydropteridine glycolaldehyde-lyase, EC 4.1.2.25
   7,8-dihydroneopterin <-> glycolaldehyde + 2-amino-6-(hydroxymethyl)-7,8-dihydropteridin-4-ol  (intracellular)
   Genes: PIN17_A1881

11. 4-amino-4-deoxychorismate pyruvate-lyase, EC 4.1.3.38
   H(+) + pyruvate + 4-aminobenzoate <-> 4-amino-4-deoxychorismate(1-)  (intracellular)
   Genes: PIN17_A1352

12. chorismate:L-glutamine aminotransferase, EC 2.6.1.85
   chorismate(2-) + L-glutamine zwitterion <-> 4-amino-4-deoxychorismate(1-) + L-glutamate  (intracellular)
   Genes: PIN17_A1353

13. Tetrahydrofolyl-[Glu](n):L-glutamate gamma-ligase (ADP-forming), EC 6.3.2.17
   Tetrahydrofolyl-[Glu](n) + ATP + L-glutamate <-> Tetrahydrofolyl-[Glu](n) + ADP + phosphate  (intracellular)
   Genes: PIN17_A1570

14. Tetrahydrofolate:L-glutamate gamma-ligase (ADP-forming), EC 6.3.2.17
   ATP + (6S)-5,6,7,8-tetrahydrofolate + L-glutamate <-> a tetrahydrofolate-glutamate + ADP + phosphate  (intracellular)
   Genes: PIN17_A1570

15. 5,6,7,8-tetrahydrofolate:NADP+ oxidoreductase, EC 1.5.1.3
   2 H(+) + 2 NADPH + folate <-> 2 NADP(+) + (6S)-5,6,7,8-tetrahydrofolate  (intracellular)
   Genes: PIN17_A1506

16. 7-aminomethyl-7-carbaguanine:NADP+ oxidoreductase, EC 1.7.1.13
   3 H(+) + 7-cyano-7-deazaguanine + 2 NADPH <-> 7-ammoniomethyl-7-deazaguanine + 2 NADP(+)  (intracellular)
   Genes: PIN17_A1134

17. 2-Amino-4-hydroxy-6-(erythro-1,2,3-trihydroxypropyl) dihydropteridine triphosphate hydrolase, EC 3.5.4.16
   H(+) + H2O + 7,8-dihydroneopterin 3'-triphosphate(4-) <-> 2,5-Diamino-6-(5'-triphosphoryl-3',4'-trihydroxy-2'-oxopentyl)- amino-4-oxopyrimidine  (intracellular)
   Genes: PIN17_A1905

18. 2,5-Diaminopyrimidine nucleoside triphosphate mutase, EC 3.5.4.16
   H(+) + triaminopyrimidine triphosphate <-> 2,5-Diamino-6-(5'-triphosphoryl-3',4'-trihydroxy-2'-oxopentyl)- amino-4-oxopyrimidine  (intracellular)
   Genes: PIN17_A1905

19. GTP 8,9-hydrolase, EC 3.5.4.16
   H(+) + H2O + GTP <-> Formamidopyrimidine nucleoside triphosphate  (intracellular)
   Genes: PIN17_A1905

20. formamidopyrimidine nucleoside triphosphate amidohydrolase, EC 3.5.4.16
   H2O + Formamidopyrimidine nucleoside triphosphate <-> 2 H(+) + formate + triaminopyrimidine triphosphate  (intracellular)
   Genes: PIN17_A1905

21. 7-carboxy-7-carbaguanine:ammonia ligase (ADP-forming), EC 6.3.4.20
   H(+) + H2O + 7-cyano-7-deazaguanine + ADP + phosphate <-> NH4(+) + ATP + 7-carboxy-7-deazaguanine  (intracellular)
   Genes: PIN17_A1073